Sphingolipid metabolism in Ligilactobacillus pobuzihii E100301 = KCTC 13174
Subsystem of Lactobacillus pobuzihii E100301 (Tjmoutinho/Lactobacillus), a genome-scale metabolic model of Ligilactobacillus pobuzihii E100301 = KCTC 13174. It holds 3 reactions and 2 genes.
The model file names no subsystems; reactions are grouped by the subsystem or pathway that their identifiers have in BiGG, VMH, KEGG or MetaCyc, so a group may be only a fragment of its pathway.

1. beta-D-Galactosyl-1,4-beta-D-glucosylceramide galactohydrolase (rxn11567_c), EC 3.2.1.23
   H2O + LacCer <-> Galactose + Glucocerebroside  (cytosol)
   Genes: 1242253_._3_._peg_._666

2. beta-D-Galactosyl-1,4-beta-D-glucosylceramide galactohydrolase (rxn02409_c), EC 3.2.1.23
   H2O + LacCer <-> beta D-Galactose + Glucocerebroside  (cytosol)
   Genes: 1242253_._3_._peg_._666

3. Sphingomyelin cholinephosphohydrolase (rxn01844_c), EC 3.1.4.12
   H2O + Sphingomyelin <-> H+ + Ceramide + Phosphocholine  (cytosol)
   Genes: 1242253_._3_._peg_._646

Genes: 1242253_._3_._peg_._666, 1242253_._3_._peg_._646